Gut microbiome atlas model msp_0802: Alanine, aspartate and glutamate metabolism
Organism: Bacteroidales bacterium H3 (metagenomic species pangenome msp_0802)
15 reactions.
The model file names no subsystems; reactions are grouped by the subsystem or pathway that their identifiers have in BiGG, VMH, KEGG or MetaCyc, so a group may be only a fragment of its pathway.

reaction | equation | compartment | EC | gene rule | PMID
L-Glutamate:NADP+ oxidoreductase (deaminating) | NADPH + NH3 + 2-Oxoglutarate + H+ -> H2O + NADP + L-Glutamate | cytosol | 1.4.1.3, 1.4.1.4 | - | -
L-Glutamate:ammonia ligase (ADP-forming) | ATP + NH3 + L-Glutamate -> ADP + Phosphate + L-Glutamine + H+ | cytosol | 6.3.1.2 | - | -
L-Glutamate:NADP+ oxidoreductase (transaminating) | NADPH + 2-Oxoglutarate + L-Glutamine + H+ -> NADP + 2 L-Glutamate | cytosol | 1.4.1.13 | - | -
L-Glutamate 1-carboxy-lyase | L-Glutamate + H+ -> CO2 + GABA | cytosol | 4.1.1.15, 4.1.1.19 | - | -
4-Aminobutanoate:2-oxoglutarate aminotransferase | 2-Oxoglutarate + GABA <-> L-Glutamate + 4-Oxobutanoate | cytosol | 2.6.1.19 | - | -
L-Aspartate:2-oxoglutarate aminotransferase | 2-Oxoglutarate + L-Aspartate <-> L-Glutamate + Oxaloacetate | cytosol | 2.6.1.1 | - | -
L-Glutamine amidohydrolase | H2O + L-Glutamine -> NH3 + L-Glutamate | cytosol | 3.5.1.2, 3.5.1.38, 6.3.5.5 | - | -
L-aspartate:L-glutamine amido-ligase (AMP-forming) | H2O + ATP + L-Aspartate + L-Glutamine -> PPi + AMP + L-Glutamate + L-Asparagine | cytosol | 6.3.5.4 | - | -
L-Asparagine amidohydrolase | H2O + L-Asparagine -> NH3 + L-Aspartate | cytosol | 3.5.1.1, 3.5.1.38 | - | -
L-Aspartic acid:oxygen oxidoreductase (deaminating) | H2O + O2 + L-Aspartate -> NH3 + H2O2 + Oxaloacetate | cytosol | 1.4.3.2, 1.4.3.16 | - | -
L-Aspartate:ammonia ligase (AMP-forming) | ATP + NH3 + L-Aspartate -> PPi + AMP + L-Asparagine | cytosol | 6.3.1.1 | - | -
L-Citrulline:L-aspartate ligase (AMP-forming) | ATP + L-Aspartate + Citrulline <-> PPi + AMP + L-Argininosuccinate | cytosol | 6.3.4.5 | - | -
N-(L-Argininosuccinate) arginie-lyase | L-Argininosuccinate -> L-Arginine + Fumarate | cytosol | 4.3.2.1 | - | -
L-Glutamine:D-fructose-6-phosphate aminotransferase (hexose | L-Glutamine + D-fructose-6-phosphate -> L-Glutamate + D-Glucosamine phosphate | cytosol | 2.6.1.16 | - | -
L-Alanine:NAD+ oxidoreductase (deaminating) | NADH + NH3 + Pyruvate + H+ -> H2O + NAD + L-Alanine | cytosol | 1.4.1.1 | - | -